# Cardiolipin Biosynthesis CL(i-12:0/16:0/17:0/i-24:0) (SMP0235173)

Organism: Homo sapiens
Category: Metabolite Pathway / Metabolic

## Summary
Cardiolipin (CL) is an important component of the inner mitochondrial membrane where it constitutes about 20% of the total lipid composition. It is essential for the optimal function of numerous enzymes that are involved in mitochondrial energy metabolism (Wikipedia). Cardiolipin biosynthesis occurs mainly in the mitochondria, but there also exists an alternative synthesis route for CDP-diacylglycerol that takes place in the endoplasmic reticulum. This second route may supplement this pathway. All membrane-localized enzymes are coloured dark green in the image. First, dihydroxyacetone phosphate (or glycerone phosphate) from glycolysis is used by the cytosolic enzyme glycerol-3-phosphate dehydrogenase [NAD(+)] to synthesize sn-glycerol 3-phosphate. Second, the mitochondrial outer membrane enzyme glycerol-3-phosphate acyltransferase esterifies an acyl-group to the sn-1 position of sn-glycerol 3-phosphate to form 1-acyl-sn-glycerol 3-phosphate (lysophosphatidic acid or LPA). Third, the enzyme 1-acyl-sn-glycerol-3-phosphate acyltransferase converts LPA into phosphatidic acid (PA or 1,2-diacyl-sn-glycerol 3-phosphate) by esterifying an acyl-group to the sn-2 position of the glycerol backbone. PA is then transferred to the inner mitochondrial membrane to continue cardiolipin synthesis. Fourth, magnesium-dependent phosphatidate cytidylyltransferase catalyzes the conversion of PA into CDP-diacylglycerol. Fifth, CDP-diacylglycerol--glycerol-3-phosphate 3-phosphatidyltransferase synthesizes phosphatidylglycerophosphate (PGP). Sixth, phosphatidylglycerophosphatase and protein-tyrosine phosphatase dephosphorylates PGP to form phosphatidylglycerol (PG). Last, cardiolipin synthase catalyzes the synthesis of cardiolipin by transferring a phosphatidyl group from a second CDP-diacylglycerol to PG. It requires a divalent metal cation cofactor.

## Reactions among these elements
1. Dihydroxyacetone phosphate + NADH => Glycerol 3-phosphate + NAD; catalyst: Glycerol-3-phosphate dehydrogenase [NAD(+)], cytoplasmic (GPD1)
2. Isododecanoyl-CoA + Glycerol 3-phosphate => Coenzyme A + LysoPA(i-12:0/0:0); catalyst: Glycerol-3-phosphate acyltransferase (GPAM)

## Proteins
Glycerol-3-phosphate dehydrogenase [NAD(+)], cytoplasmic (GPD1, P21695); 1-Acyl-sn-glycerol-3-phosphate acyltransferase epsilon (AGPAT5, Q9NUQ2); Phosphatidate cytidylyltransferase 2 (CDS2, O95674); CDP-diacylglycerol--glycerol-3-phosphate 3-phosphatidyltransferase, mitochondrial (PGS1, Q32NB8); Phosphatidylglycerophosphatase and protein-tyrosine phosphatase 1 (PTPMT1, Q8WUK0); Cardiolipin synthase (CRLS1, Q9UJA2); Glycerol-3-phosphate acyltransferase

## Genes in the diagram
GPAM

## Metabolites
Coenzyme A; Cytidine monophosphate; Cytidine triphosphate; Dihydroxyacetone phosphate; Glycerol 3-phosphate; Hydrogen Ion; Isododecanoyl-CoA; LysoPA(i-12:0/0:0); NAD; NADH; PG(16:0/16:0); Phosphate; Pyrophosphate; Water

## References
PMID 16678169, PMID 21173190, PMID 22409430, PMID 16460752, PMID 24549054, PMID 7772607, PMID 14702039, PMID 17974005